The Consensus Genome-Scale Metabolic Model of Yeast (hongzhonglu/digital_cell_course): Transport [c, vm]
Organism: Saccharomyces cerevisiae S288C
14 reactions and 1 gene.

reaction | equation | compartment | EC | gene rule | PMID
H2O transport, cytoplasm-vacuolar membrane | H2O [cytoplasm] <=> H2O [vacuolar membrane] | several | - | - | -
phosphate transport, cytoplasm-vacuolar membrane | phosphate [cytoplasm] <=> phosphate [vacuolar membrane] | several | - | PHO91 [YNR013C] | -
H+ transport, cytoplasm-vacuolar membrane | H+ [cytoplasm] <=> H+ [vacuolar membrane] | several | - | - | -
ATP transport, cytoplasm-vacuolar membrane | ATP [cytoplasm] <=> ATP [vacuolar membrane] | several | - | - | -
ADP transport, cytoplasm-vacuolar membrane | ADP [cytoplasm] <=> ADP [vacuolar membrane] | several | - | - | -
carbon dioxide transport, cytoplasm-vacuolar membrane | CO2 [cytoplasm] <=> CO2 [vacuolar membrane] | several | - | - | -
1-phosphatidyl-1D-myo-inositol 3,5-bisphosphate (1-16:0, 2-16:1) transport, vacuolar membrane-cytoplasm | 1-phosphatidyl-1D-myo-inositol 3,5-bisphosphate (1-16:0, 2-16:1) [vacuolar membrane] <=> 1-phosphatidyl-1D-myo-inositol 3,5-bisphosphate (1-16:0, 2-16:1) [cytoplasm] | several | - | - | -
1-phosphatidyl-1D-myo-inositol 3,5-bisphosphate (1-16:1, 2-16:1) transport, vacuolar membrane-cytoplasm | 1-phosphatidyl-1D-myo-inositol 3,5-bisphosphate (1-16:1, 2-16:1) [vacuolar membrane] <=> 1-phosphatidyl-1D-myo-inositol 3,5-bisphosphate (1-16:1, 2-16:1) [cytoplasm] | several | - | - | -
1-phosphatidyl-1D-myo-inositol 3,5-bisphosphate (1-18:0, 2-16:1) transport, vacuolar membrane-cytoplasm | 1-phosphatidyl-1D-myo-inositol 3,5-bisphosphate (1-18:0, 2-16:1) [vacuolar membrane] <=> 1-phosphatidyl-1D-myo-inositol 3,5-bisphosphate (1-18:0, 2-16:1) [cytoplasm] | several | - | - | -
1-phosphatidyl-1D-myo-inositol 3,5-bisphosphate (1-18:1, 2-16:1) transport, vacuolar membrane-cytoplasm | 1-phosphatidyl-1D-myo-inositol 3,5-bisphosphate (1-18:1, 2-16:1) [vacuolar membrane] <=> 1-phosphatidyl-1D-myo-inositol 3,5-bisphosphate (1-18:1, 2-16:1) [cytoplasm] | several | - | - | -
1-phosphatidyl-1D-myo-inositol 3,5-bisphosphate (1-16:0, 2-18:1) transport, vacuolar membrane-cytoplasm | 1-phosphatidyl-1D-myo-inositol 3,5-bisphosphate (1-16:0, 2-18:1) [vacuolar membrane] <=> 1-phosphatidyl-1D-myo-inositol 3,5-bisphosphate (1-16:0, 2-18:1) [cytoplasm] | several | - | - | -
1-phosphatidyl-1D-myo-inositol 3,5-bisphosphate (1-16:1, 2-18:1) transport, vacuolar membrane-cytoplasm | 1-phosphatidyl-1D-myo-inositol 3,5-bisphosphate (1-16:1, 2-18:1) [vacuolar membrane] <=> 1-phosphatidyl-1D-myo-inositol 3,5-bisphosphate (1-16:1, 2-18:1) [cytoplasm] | several | - | - | -
1-phosphatidyl-1D-myo-inositol 3,5-bisphosphate (1-18:0, 2-18:1) transport, vacuolar membrane-cytoplasm | 1-phosphatidyl-1D-myo-inositol 3,5-bisphosphate (1-18:0, 2-18:1) [vacuolar membrane] <=> 1-phosphatidyl-1D-myo-inositol 3,5-bisphosphate (1-18:0, 2-18:1) [cytoplasm] | several | - | - | -
1-phosphatidyl-1D-myo-inositol 3,5-bisphosphate (1-18:1, 2-18:1) transport, vacuolar membrane-cytoplasm | 1-phosphatidyl-1D-myo-inositol 3,5-bisphosphate (1-18:1, 2-18:1) [vacuolar membrane] <=> 1-phosphatidyl-1D-myo-inositol 3,5-bisphosphate (1-18:1, 2-18:1) [cytoplasm] | several | - | - | -